One subsystem of 1031746.3 (emmamglass/PATHGENN), a genome-scale metabolic model of Campylobacter hyointestinalis subsp. hyointestinalis LMG 9260: 10 reactions and 3 genes.
The model file names no subsystems; reactions are grouped by the subsystem or pathway that their identifiers have in BiGG, VMH, KEGG or MetaCyc, so a group may be only a fragment of its pathway.
Gene identifiers with a prefix, such as phz:CHX26_03420, appear to be sequence matches in KEGG and can belong to other species.

- Isovaleryl-CoA + FAD <-> Dimethylacryloyl-CoA + FADH2 in the cytosol. Isovaleryl-Coa Dehydrogenase (EC 1.3.8.4, 1.3.99.10, 1.3.99.3), encoded by phz:CHX26_03420.
- L-Valine + 2-Oxoglutarate <-> L-Glutamate + 3-Methyl-2-oxobutanoate in the cytosol. Valine Transaminase (EC 2.6.1.42, 2.6.1.6), encoded by chyo:CHH_0297.
- L-Isoleucine + 2-Oxoglutarate <-> L-Glutamate + 3MOP in the cytosol. Isoleucine Transaminase (EC 2.6.1.42), encoded by chyo:CHH_0297.
- 2-Oxoglutarate + L-Leucine <-> 4MOP + L-Glutamate in the cytosol. BRANCHED-CHAINAMINOTRANSFERLEU-RXN (EC 2.6.1.42, 2.6.1.6, 2.6.1.67), encoded by chyo:CHH_0297.
- TPP + H+ + 4MOP <-> 3-Methyl-1-hydroxybutyl-TPP + CO2 in the cytosol. 3-methyl-2-oxobutanoate dehydrogenase, 4-Methyl-2-oxopentanoate transforming (EC 1.2.4.4), encoded by nba:CUN60_05185.
- Lipoamide + 3-Methyl-1-hydroxybutyl-TPP <-> S-(3-Methylbutanoyl)-dihydrolipoamide-E + TPP + H+ in the cytosol. rxn07433 (EC 1.2.4.4), encoded by nba:CUN60_05185.
- Lipoamide + 2-Methyl-1-hydroxybutyl-TPP <-> S-(2-Methylbutanoyl)-dihydrolipoamide-E + TPP + H+ in the cytosol. rxn07435 (EC 1.2.4.4), encoded by nba:CUN60_05185.
- TPP + H+ + 3MOP <-> CO2 + 2-Methyl-1-hydroxybutyl-TPP in the cytosol. 3-methyl-2-oxobutanoate dehydrogenase, 3-Methyl-2-oxopentanoate transforming (EC 1.2.4.4), encoded by nba:CUN60_05185.
- 2-Methyl-1-hydroxypropyl-TPP + Lipoamide <-> TPP + S-(2-Methylpropionyl)-dihydrolipoamide in the cytosol. 3-methyl-2-oxobutanoate dehydrogenase, 2-Methyl-1-hydroxypropyl-ThPP transforming (EC 1.2.4.4), encoded by nba:CUN60_05185.
- TPP + H+ + 3-Methyl-2-oxobutanoate <-> CO2 + 2-Methyl-1-hydroxypropyl-TPP in the cytosol. 3-methyl-2-oxobutanoate dehydrogenase (EC 1.2.4.4), encoded by nba:CUN60_05185.

Subsystem: Valine, leucine and isoleucine degradation